One subsystem of EMBL GEMs Thiobacillus denitrificans ATCC 25259, a genome-scale metabolic model of Thiobacillus denitrificans ATCC 25259: 19 reactions and 24 genes.
The model file names no subsystems; reactions are grouped by the subsystem or pathway that their identifiers have in BiGG, VMH, KEGG or MetaCyc, so a group may be only a fragment of its pathway.

1. 3-deoxy-D-arabino-heptulosonate 7-phosphate synthetase, EC 2.5.1.54
   D-Erythrose 4-phosphate + H2O + Phosphoenolpyruvate → 2-Dehydro-3-deoxy-D-arabino-heptonate 7-phosphate + Phosphate  (cytosol)
   Genes: WP_011311026.1

2. 3-dehydroquinate synthase, EC 4.2.3.4
   2-Dehydro-3-deoxy-D-arabino-heptonate 7-phosphate → 3-Dehydroquinate + Phosphate  (cytosol)
   Genes: WP_011310828.1 or WP_049750242.1

3. 3-dehydroquinate dehydratase, irreversible, EC 4.2.1.10
   3-Dehydroquinate → 3-Dehydroshikimate + H2O  (cytosol)
   Genes: WP_011310696.1

4. Shikimate dehydrogenase, EC 1.1.1.282
   3-Dehydroshikimate + H+ + NADPH ⇌ NADP+ + Shikimate  (cytosol)
   Genes: WP_011313016.1

5. Shikimate kinase, EC 2.7.1.71
   ATP + Shikimate → ADP + H+ + Shikimate 5-phosphate  (cytosol)
   Genes: WP_011310720.1

6. 3-phosphoshikimate 1-carboxyvinyltransferase, EC 2.5.1.19
   Phosphoenolpyruvate + Shikimate 5-phosphate ⇌ 5-O-(1-Carboxyvinyl)-3-phosphoshikimate + Phosphate  (cytosol)
   Genes: WP_011311465.1 or WP_011311466.1

7. Chorismate synthase, EC 4.2.3.5
   5-O-(1-Carboxyvinyl)-3-phosphoshikimate → Chorismate + Phosphate  (cytosol)
   Genes: WP_011311178.1

8. Anthranilate synthase, EC 4.1.3.27
   Chorismate + L-Glutamine → Anthranilate + L-Glutamate + H+ + Pyruvate  (cytosol)
   Genes: (WP_011312058.1 and WP_011312736.1) or (WP_011312736.1 and WP_041432726.1)

9. Anthranilate phosphoribosyltransferase, EC 2.4.2.18
   Anthranilate + 5-Phospho-alpha-D-ribose 1-diphosphate → Diphosphate + N-(5-Phospho-D-ribosyl)anthranilate  (cytosol)
   Genes: WP_011310783.1 or WP_011312735.1

10. Phosphoribosylanthranilate isomerase (irreversible), EC 5.3.1.24
   N-(5-Phospho-D-ribosyl)anthranilate → 1-(2-Carboxyphenylamino)-1-deoxy-D-ribulose 5-phosphate  (cytosol)
   Genes: WP_011312427.1

11. Indole-3-glycerol-phosphate synthase, EC 4.1.1.48
   1-(2-Carboxyphenylamino)-1-deoxy-D-ribulose 5-phosphate + H+ → C'-(3-Indolyl)-glycerol 3-phosphate + CO2 + H2O  (cytosol)
   Genes: WP_011312734.1

12. Tryptophan synthase (indoleglycerol phosphate), EC 4.2.1.20
   C'-(3-Indolyl)-glycerol 3-phosphate + L-Serine → Glyceraldehyde 3-phosphate + H2O + L-Tryptophan  (cytosol)
   Genes: (WP_011312285.1 and WP_011312425.1) or (WP_011312425.1 and WP_011312426.1)

13. Tryptophan synthase (indoleglycerol phosphate), EC 4.2.1.20
   C'-(3-Indolyl)-glycerol 3-phosphate → Glyceraldehyde 3-phosphate + Indole  (cytosol)
   Genes: WP_011312425.1

14. Tryptophan synthase (indole), EC 4.2.1.20
   Indole + L-Serine → H2O + L-Tryptophan  (cytosol)
   Genes: WP_011312426.1

15. Phenylalanine transaminase, EC 2.6.1.9
   2-Oxoglutarate + L-Phenylalanine ⇌ L-Glutamate + Phenylpyruvate  (cytosol)
   Genes: WP_011311464.1 or WP_011312081.1 or WP_011312484.1 or WP_041433192.1

16. Tyrosine transaminase, EC 2.6.1.1, 2.6.1.5, 2.6.1.57
   2-Oxoglutarate + L-Tyrosine ⇌ 3-(4-Hydroxyphenyl)pyruvate + L-Glutamate  (cytosol)
   Genes: WP_011311464.1 or WP_011312081.1 or WP_011312484.1

17. Chorismate mutase, EC 5.4.99.5
   Chorismate → Prephenate  (cytosol)
   Genes: WP_041432380.1

18. Prephenate dehydrogenase, EC 1.3.1.12
   NAD+ + Prephenate → 3-(4-Hydroxyphenyl)pyruvate + CO2 + NADH  (cytosol)
   Genes: WP_011311465.1

19. Prephenate dehydratase, EC 4.2.1.91
   H+ + Prephenate → CO2 + H2O + Phenylpyruvate  (cytosol)
   Genes: WP_041432380.1

Subsystem: Tyrosine, Tryptophan, and Phenylalanine Metabolism